Pathway: Nucleotide metabolism - Paracoccus albus
KEGG pathway pals01232
Organism: Paracoccus albus (Prokaryotes > Bacteria > Alphaproteobacteria > Paracoccus)
Projected from a reference pathway through KEGG orthologs, so not all of it need apply to this organism.
Only part of this genome's gene assignments is listed here.
Class: Pathway map

Deoxyribonucleotide biosynthesis, ADP/GDP/CDP/UDP => dATP/dGTP/dCTP/dUTP (module M00053, complete in this genome)
1) ADP => dADP. dADP + Thioredoxin disulfide + H2O <=> Thioredoxin + ADP (R02017, EC 1.17.4.1). Catalysed by ribonucleoside-diphosphate reductase alpha chain: nrdE (PAF20_15280), PAF20_17150; ribonucleoside-diphosphate reductase beta chain: nrdF (PAF20_15285).
2) dADP <=> dATP. ATP + dADP <=> ADP + dATP (R01137, EC 2.7.4.6). Catalysed by nucleoside-diphosphate kinase: ndk (PAF20_03780).
3) New starting compound: GDP => dGDP. dGDP + Thioredoxin disulfide + H2O <=> GDP + Thioredoxin (R02019, EC 1.17.4.1). Catalysed by ribonucleoside-diphosphate reductase alpha chain: nrdE, PAF20_17150; ribonucleoside-diphosphate reductase beta chain: nrdF.
4) dGDP <=> dGTP. ATP + dGDP <=> ADP + dGTP (R01857, EC 2.7.4.6). Catalysed by nucleoside-diphosphate kinase: ndk.
5) New starting compound: CDP => dCDP. dCDP + Thioredoxin disulfide + H2O <=> Thioredoxin + CDP (R02024, EC 1.17.4.1). Catalysed by ribonucleoside-diphosphate reductase alpha chain: nrdE, PAF20_17150; ribonucleoside-diphosphate reductase beta chain: nrdF.
6) dCDP <=> dCTP. ATP + dCDP <=> ADP + dCTP (R02326, EC 2.7.4.6). Catalysed by nucleoside-diphosphate kinase: ndk.
7) New starting compound: UDP <=> dUDP. dUDP + Thioredoxin disulfide + H2O <=> Thioredoxin + UDP (R02018, EC 1.17.4.1). Catalysed by ribonucleoside-diphosphate reductase alpha chain: nrdE, PAF20_17150; ribonucleoside-diphosphate reductase beta chain: nrdF.
8) dUDP <=> dUTP. ATP + dUDP <=> ADP + dUTP (R02331, EC 2.7.4.6). Catalysed by nucleoside-diphosphate kinase: ndk.

Pyrimidine deoxyribonucleotide biosynthesis, UDP => dTTP (module M00938, complete in this genome)
1) UDP <=> dUDP. Reaction R02018 (nrdE, PAF20_17150, nrdF), as in step 7 of module M00053.
2) dUDP <=> dUTP. Reaction R02331 (ndk), as in step 8 of module M00053.
3) dUTP => dUMP. dUTP + H2O <=> dUMP + Diphosphate (R02100, EC 3.6.1.23). Catalysed by dUTP diphosphatase: dut (PAF20_11360).
4) dUMP => dTMP. dUMP + 5,10-Methylenetetrahydrofolate <=> Dihydrofolate + dTMP (R02101, EC 2.1.1.45). Catalysed by thymidylate synthase: PAF20_11410.
5) dTMP => dTDP. ATP + dTMP <=> ADP + dTDP (R02094, EC 2.7.4.9). Catalysed by dTMP kinase: tmk (PAF20_12165).
6) dTDP <=> dTTP. ATP + dTDP <=> ADP + dTTP (R02093, EC 2.7.4.6). Catalysed by nucleoside-diphosphate kinase: ndk.

Guanine ribonucleotide biosynthesis, IMP => GDP,GTP (module M00050, complete in this genome)
1) IMP => Xanthosine 5'-phosphate. IMP + NAD+ + H2O <=> Xanthosine 5'-phosphate + NADH + H+ (R01130, EC 1.1.1.205). Catalysed by IMP dehydrogenase: guaB (PAF20_11690).
2) Xanthosine 5'-phosphate => GMP. ATP + Xanthosine 5'-phosphate + Ammonia <=> AMP + Diphosphate + GMP (R01230, EC 6.3.5.2). Catalysed by GMP synthase (glutamine-hydrolysing): guaA (PAF20_11265). Alternatively: ATP + Xanthosine 5'-phosphate + L-Glutamine + H2O <=> AMP + Diphosphate + GMP + L-Glutamate (R01231, EC 6.3.5.2). Catalysed by GMP synthase (glutamine-hydrolysing): guaA.
3) GMP <=> GDP. ATP + GMP <=> ADP + GDP (R00332, EC 2.7.4.8). Catalysed by guanylate kinase: gmk (PAF20_05550).
4) GDP <=> GTP. ATP + GDP <=> ADP + GTP (R00330, EC 2.7.4.6). Catalysed by nucleoside-diphosphate kinase: ndk.

Pyrimidine ribonucleotide biosynthesis, UMP => UDP/UTP,CDP/CTP (module M00052, complete in this genome)
1) UMP <=> UDP. ATP + UMP <=> ADP + UDP (R00158, EC 2.7.4.22). Catalysed by uridylate kinase: pyrH (PAF20_05905).
2) UDP <=> UTP. ATP + UDP <=> ADP + UTP (R00156, EC 2.7.4.6). Catalysed by nucleoside-diphosphate kinase: ndk.
3) UTP => CTP. ATP + UTP + Ammonia <=> ADP + Orthophosphate + CTP (R00571, EC 6.3.4.2). Catalysed by CTP synthase: PAF20_01680. Alternatively: ATP + UTP + L-Glutamine + H2O <=> ADP + Orthophosphate + CTP + L-Glutamate (R00573, EC 6.3.4.2). Catalysed by CTP synthase: PAF20_01680.
4) CTP <=> CDP. ATP + CDP <=> ADP + CTP (R00570, EC 2.7.4.6). Catalysed by nucleoside-diphosphate kinase: ndk.

Adenine ribonucleotide degradation, AMP => Urate (module M00958, complete in this genome)
1) AMP => IMP. Reaction R00181.
2) IMP => Inosine. IMP + H2O <=> Inosine + Orthophosphate (R01126, EC 3.1.3.5). Catalysed by 5'/3'-nucleotidase: surE (PAF20_09645); 5'-nucleotidase / UDP-sugar diphosphatase: PAF20_04080.
3) From the substrate of step 1: AMP => Adenosine. AMP + H2O <=> Adenosine + Orthophosphate (R00183, EC 3.1.3.5). Catalysed by 5'/3'-nucleotidase: surE; 5'-nucleotidase / UDP-sugar diphosphatase: PAF20_04080.
4) Adenosine => Inosine. Adenosine + H2O <=> Inosine + Ammonia (R01560, EC 3.5.4.4). Catalysed by adenosine deaminase: PAF20_11595; purine-nucleoside/S-methyl-5'-thioadenosine phosphorylase / adenosine deaminase: pgeF (PAF20_11545).
5) Inosine <=> Hypoxanthine. Inosine + Orthophosphate <=> Hypoxanthine + alpha-D-Ribose 1-phosphate (R01863, EC 2.4.2.1). Catalysed by purine-nucleoside phosphorylase: PAF20_00275; purine-nucleoside/S-methyl-5'-thioadenosine phosphorylase / adenosine deaminase: pgeF.
6) Hypoxanthine => Xanthine. Hypoxanthine + NAD+ + H2O <=> Xanthine + NADH + H+ (R01768, EC 1.17.1.4). Catalysed by xanthine dehydrogenase small subunit: xdhA (PAF20_08475), xdhA (PAF20_14015); xanthine dehydrogenase large subunit: xdhB (PAF20_08470), xdhB (PAF20_14010).
7) Xanthine => Urate. Xanthine + NAD+ + H2O <=> Urate + NADH + H+ (R02103, EC 1.17.1.4). Catalysed by xanthine dehydrogenase small subunit: xdhA; xanthine dehydrogenase large subunit: xdhB.

Adenine ribonucleotide biosynthesis, IMP => ADP,ATP (module M00049, complete in this genome)
1) IMP => N6-(1,2-Dicarboxyethyl)-AMP. GTP + IMP + L-Aspartate <=> GDP + Orthophosphate + N6-(1,2-Dicarboxyethyl)-AMP (R01135, EC 6.3.4.4). Catalysed by adenylosuccinate synthase: PAF20_06205.
2) N6-(1,2-Dicarboxyethyl)-AMP => AMP. N6-(1,2-Dicarboxyethyl)-AMP <=> Fumarate + AMP (R01083, EC 4.3.2.2). Catalysed by adenylosuccinate lyase: purB (PAF20_11785).
3) AMP <=> ADP. ATP + AMP <=> 2 ADP (R00127, EC 2.7.4.3). Catalysed by adenylate kinase: PAF20_06055.
4) ADP <=> ATP. ATP + NDP <=> ADP + Nucleoside triphosphate (R00331, EC 2.7.4.6). Catalysed by nucleoside-diphosphate kinase: ndk.

Guanine ribonucleotide degradation, GMP => Urate (module M00959, complete in this genome)
1) GMP => Guanosine. GMP + H2O <=> Guanosine + Orthophosphate (R01227, EC 3.1.3.5). Catalysed by 5'/3'-nucleotidase: surE; 5'-nucleotidase / UDP-sugar diphosphatase: PAF20_04080.
2) Guanosine <=> Guanine. Guanosine + Orthophosphate <=> Guanine + alpha-D-Ribose 1-phosphate (R02147, EC 2.4.2.1). Catalysed by purine-nucleoside phosphorylase: PAF20_00275; purine-nucleoside/S-methyl-5'-thioadenosine phosphorylase / adenosine deaminase: pgeF.
3) Guanine => Xanthine. Guanine + H2O <=> Xanthine + Ammonia (R01676, EC 3.5.4.3). Catalysed by guanine deaminase: guaD (PAF20_08455).
4) Xanthine => Urate. Reaction R02103 (xdhA, xdhB), as in step 7 of module M00958.

Further reactions
- AMP => Adenine. AMP + H2O <=> Adenine + D-Ribose 5-phosphate (R00182, EC 3.2.2.4). Catalysed by AMP nucleosidase: PAF20_00055.
- Adenine <=> AMP. AMP + Diphosphate <=> Adenine + 5-Phospho-alpha-D-ribose 1-diphosphate (R00190, EC 2.4.2.7). Catalysed by adenine phosphoribosyltransferase: PAF20_01870.
- Adenine => Hypoxanthine. Adenine + H2O <=> Hypoxanthine + Ammonia (R01244, EC 3.5.4.2). Catalysed by adenine deaminase: ade (PAF20_07925).
- dGTP => Deoxyguanosine. dGTP + H2O <=> Deoxyguanosine + Triphosphate (R01856, EC 3.1.5.1). Catalysed by dGTPase: PAF20_07620.
- dGMP => Deoxyguanosine. dGMP + H2O <=> Deoxyguanosine + Orthophosphate (R01968, EC 3.1.3.5, 3.1.3.89). Catalysed by 5'/3'-nucleotidase: surE; 5'-nucleotidase: PAF20_15125; 5'-nucleotidase / UDP-sugar diphosphatase: PAF20_04080.
- Deoxyguanosine <=> Guanine. Deoxyguanosine + Orthophosphate <=> Guanine + 2-Deoxy-D-ribose 1-phosphate (R01969, EC 2.4.2.1). Catalysed by purine-nucleoside phosphorylase: PAF20_00275.
- Guanine => GMP. GMP + Diphosphate <=> Guanine + 5-Phospho-alpha-D-ribose 1-diphosphate (R01229, EC 2.4.2.22). Catalysed by xanthine phosphoribosyltransferase: gpt (PAF20_09375).
- dGMP <=> dGDP. ATP + dGMP <=> ADP + dGDP (R02090, EC 2.7.4.8). Catalysed by guanylate kinase: gmk.
- Uracil => UMP. UMP + Diphosphate <=> Uracil + 5-Phospho-alpha-D-ribose 1-diphosphate (R00966, EC 2.4.2.9). Catalysed by uracil phosphoribosyltransferase: upp (PAF20_11590).
- UMP => Uridine. UMP + H2O <=> Uridine + Orthophosphate (R00963, EC 3.1.3.5). Catalysed by 5'/3'-nucleotidase: surE; 5'-nucleotidase / UDP-sugar diphosphatase: PAF20_04080.
- CMP => Cytidine. CMP + H2O <=> Cytidine + Orthophosphate (R00511, EC 3.1.3.5). Catalysed by 5'/3'-nucleotidase: surE; 5'-nucleotidase / UDP-sugar diphosphatase: PAF20_04080.
- CMP <=> CDP. ATP + CMP <=> ADP + CDP (R00512, EC 2.7.4.25). Catalysed by CMP/dCMP kinase: PAF20_04790.
- Cytidine => Uridine. Cytidine + H2O <=> Uridine + Ammonia (R01878, EC 3.5.4.5). Catalysed by cytidine deaminase: PAF20_11610.
- dUMP => dUDP. ATP + dUMP <=> ADP + dUDP (R02098, EC 2.7.4.9). Catalysed by dTMP kinase: tmk.
- dUMP => Deoxyuridine. dUMP + H2O <=> Deoxyuridine + Orthophosphate (R02102, EC 3.1.3.5, 3.1.3.89). Catalysed by 5'/3'-nucleotidase: surE; 5'-nucleotidase: PAF20_15125; 5'-nucleotidase / UDP-sugar diphosphatase: PAF20_04080.
- Deoxyuridine => dUMP. ATP + Deoxyuridine <=> ADP + dUMP (R02099, EC 2.7.1.21). Catalysed by thymidine kinase: PAF20_12150.
- dCMP => Deoxycytidine. dCMP + H2O <=> Deoxycytidine + Orthophosphate (R01664, EC 3.1.3.5, 3.1.3.89). Catalysed by 5'/3'-nucleotidase: surE; 5'-nucleotidase: PAF20_15125; 5'-nucleotidase / UDP-sugar diphosphatase: PAF20_04080.
- dCMP <=> dCDP. ATP + dCMP <=> ADP + dCDP (R01665, EC 2.7.4.25). Catalysed by CMP/dCMP kinase: PAF20_04790.
- Deoxycytidine => Deoxyuridine. Deoxycytidine + H2O <=> Deoxyuridine + Ammonia (R02485, EC 3.5.4.5). Catalysed by cytidine deaminase: PAF20_11610.
- dCTP => dUTP. dCTP + H2O <=> dUTP + Ammonia (R02325, EC 3.5.4.13). Catalysed by dCTP deaminase: PAF20_07760.
- dTMP => Thymidine. dTMP + H2O <=> Thymidine + Orthophosphate (R01569, EC 3.1.3.5, 3.1.3.89). Catalysed by 5'/3'-nucleotidase: surE; 5'-nucleotidase: PAF20_15125; 5'-nucleotidase / UDP-sugar diphosphatase: PAF20_04080.
- Thymidine => dTMP. ATP + Thymidine <=> ADP + dTMP (R01567, EC 2.7.1.21). Catalysed by thymidine kinase: PAF20_12150.
- Thymidine <=> Thymine. Thymidine + Orthophosphate <=> Thymine + 2-Deoxy-D-ribose 1-phosphate (R01570, EC 2.4.2.4). Catalysed by thymidine phosphorylase: PAF20_11605.
- dTTP => dTMP. dTTP + H2O <=> dTMP + Diphosphate (R11323, EC 3.6.1.9, 3.6.1.-). Catalysed by nucleoside triphosphate diphosphatase: mazG (PAF20_02030); nucleoside triphosphate pyrophosphatase: PAF20_01580.
- Adenosine <=> Adenine. Adenosine + Orthophosphate <=> Adenine + alpha-D-Ribose 1-phosphate (R01561, EC 2.4.2.1). Catalysed by purine-nucleoside phosphorylase: PAF20_00275; purine-nucleoside/S-methyl-5'-thioadenosine phosphorylase / adenosine deaminase: pgeF.
- Xanthine => Xanthosine 5'-phosphate. Xanthosine 5'-phosphate + Diphosphate <=> Xanthine + 5-Phospho-alpha-D-ribose 1-diphosphate (R02142, EC 2.4.2.22). Catalysed by xanthine phosphoribosyltransferase: gpt.
- Xanthosine 5'-phosphate => Xanthosine. Xanthosine 5'-phosphate + H2O <=> Xanthosine + Orthophosphate (R02719, EC 3.1.3.5). Catalysed by 5'/3'-nucleotidase: surE; 5'-nucleotidase / UDP-sugar diphosphatase: PAF20_04080.
- Xanthosine <=> Xanthine. Xanthosine + Orthophosphate <=> Xanthine + alpha-D-Ribose 1-phosphate (R02297, EC 2.4.2.1). Catalysed by purine-nucleoside phosphorylase: PAF20_00275.
- ATP => AMP. ATP + H2O <=> AMP + Diphosphate (R00087, EC 3.6.1.9). Catalysed by nucleoside triphosphate diphosphatase: mazG.
- GTP => GMP. GTP + H2O <=> GMP + Diphosphate (R00426, EC 3.6.1.9). Catalysed by nucleoside triphosphate diphosphatase: mazG.
- UTP => UMP. UTP + H2O <=> UMP + Diphosphate (R00662, EC 3.6.1.9, 3.6.1.-). Catalysed by nucleoside triphosphate diphosphatase: mazG; nucleoside triphosphate pyrophosphatase: PAF20_01580.
- CTP => CMP. CTP + H2O <=> CMP + Diphosphate (R00515, EC 3.6.1.9, 3.6.1.-). Catalysed by nucleoside triphosphate diphosphatase: mazG; nucleoside triphosphate pyrophosphatase: PAF20_01580.
- XTP => Xanthosine 5'-phosphate. XTP + H2O <=> Xanthosine 5'-phosphate + Diphosphate (R02720, EC 3.6.1.66). Catalysed by XTP/dITP diphosphohydrolase: PAF20_14945.
- dIDP <=> dITP. ATP + dIDP <=> ADP + dITP (R03530, EC 2.7.4.6). Catalysed by nucleoside-diphosphate kinase: ndk.
- dITP => 2'-Deoxyinosine 5'-phosphate. dITP + H2O <=> 2'-Deoxyinosine 5'-phosphate + Diphosphate (R03531, EC 3.6.1.66). Catalysed by XTP/dITP diphosphohydrolase: PAF20_14945.
- 2'-Deoxyinosine 5'-phosphate => Deoxyinosine. 2'-Deoxyinosine 5'-phosphate + H2O <=> Deoxyinosine + Orthophosphate (R12958, EC 3.1.3.5, 3.1.3.89). Catalysed by 5'/3'-nucleotidase: surE; 5'-nucleotidase: PAF20_15125; 5'-nucleotidase / UDP-sugar diphosphatase: PAF20_04080.
- Deoxyinosine <=> Hypoxanthine. Deoxyinosine + Orthophosphate <=> Hypoxanthine + 2-Deoxy-D-ribose 1-phosphate (R02748, EC 2.4.2.1). Catalysed by purine-nucleoside phosphorylase: PAF20_00275.
- IDP <=> ITP. ATP + IDP <=> ADP + ITP (R00722, EC 2.7.4.6). Catalysed by nucleoside-diphosphate kinase: ndk.
- dAMP <=> dADP. ATP + dAMP <=> ADP + dADP (R01547, EC 2.7.4.3). Catalysed by adenylate kinase: PAF20_06055.
- dAMP => Deoxyadenosine. dAMP + H2O <=> Deoxyadenosine + Orthophosphate (R02088, EC 3.1.3.5, 3.1.3.89). Catalysed by 5'/3'-nucleotidase: surE; 5'-nucleotidase: PAF20_15125; 5'-nucleotidase / UDP-sugar diphosphatase: PAF20_04080.
- Deoxyadenosine => Deoxyinosine. Deoxyadenosine + H2O <=> Deoxyinosine + Ammonia (R02556, EC 3.5.4.4). Catalysed by adenosine deaminase: PAF20_11595.
- Deoxyadenosine <=> Adenine. Deoxyadenosine + Orthophosphate <=> Adenine + 2-Deoxy-D-ribose 1-phosphate (R02557, EC 2.4.2.1). Catalysed by purine-nucleoside phosphorylase: PAF20_00275.

Modules complete in this genome
- Adenine ribonucleotide biosynthesis, IMP => ADP,ATP (M00049)
- Guanine ribonucleotide biosynthesis, IMP => GDP,GTP (M00050)
- Pyrimidine ribonucleotide biosynthesis, UMP => UDP/UTP,CDP/CTP (M00052)
- Deoxyribonucleotide biosynthesis, ADP/GDP/CDP/UDP => dATP/dGTP/dCTP/dUTP (M00053)
- Pyrimidine deoxyribonucleotide biosynthesis, UDP => dTTP (M00938)
- Guanine ribonucleotide degradation, GMP => Urate (M00959)
- Adenine ribonucleotide degradation, AMP => Urate (M00958)
